One subsystem of 469618.10 (emmamglass/Bacterial_Pathogens_GENRE_Database), a genome-scale metabolic model of Fusobacterium varium ATCC 27725: 11 reactions and 11 genes.
The model file names no subsystems; reactions are grouped by the subsystem or pathway that their identifiers have in BiGG, VMH, KEGG or MetaCyc, so a group may be only a fragment of its pathway.
Gene identifiers with a prefix, such as rub:GBA63_11955, appear to be sequence matches in KEGG and can belong to other species.

1. Acetolactate Synthase, EC 2.2.1.6
   2 Pyruvate + H+ → ALCTT + CO2  (cytosol)
   Genes: rub:GBA63_11955 or bfg:BF638R_2594

2. (R)-Pantoate:NADP+ 2-oxidoreductase, EC 1.1.1.169
   Pantoate + NADP ⇌ 2-Dehydropantoate + NADPH + H+  (cytosol)
   Genes: fva:FV113G1_17230 or sdz:Asd1617_00381

3. ATP:pantothenate 4'-phosphotransferase, EC 2.7.1.33, 2.7.1.34
   Pantetheine + ATP ⇌ Phosphopantetheine + ADP + H+  (cytosol)
   Genes: ful:C4N20_02980

4. Pantetheine-Phosphate Adenylyltransferase, EC 2.7.7.3
   ATP + Phosphopantetheine → PPi + Dephospho-CoA  (cytosol)
   Genes: ful:C4N20_08765

5. Dephospho-Coa Kinase, EC 2.7.1.24
   Dephospho-CoA + ATP → ADP + CoA + H+  (cytosol)
   Genes: ful:C4N20_03820

6. Dephospho-CoA nucleotidohydrolase, EC 3.6.1.9
   H2O + Dephospho-CoA ⇌ AMP + 2 H+ + Phosphopantetheine  (cytosol)
   Genes: hyt:HXX25_04770

7. ATP:pantothenate 4'-phosphotransferase, EC 2.7.1.33
   PAN + ATP ⇌ ADP + H+ + 4-phosphopantothenate  (cytosol)
   Genes: ful:C4N20_02980

8. (R)-4'-Phosphopantothenate:L-Cysteine Ligase, EC 6.3.2.5
   4-phosphopantothenate + CTP + L-Cysteine → PPi + CMP + 2 H+ + (R)-4'-Phosphopantothenoyl-L-cysteine  (cytosol)
   Genes: ctc:CTC_01217 or fva:FV113G1_18080

9. N-[(R)-4'-Phosphopantothenoyl]-L-cysteine carboxy-lyase, EC 4.1.1.36
   (R)-4'-Phosphopantothenoyl-L-cysteine + H+ → Phosphopantetheine + CO2  (cytosol)
   Genes: ctc:CTC_01217 or fva:FV113G1_18080

10. ATP:pantothenate 4'-phosphotransferase, EC 2.7.1.33
   N-Pantothenoylcysteine + ATP ⇌ ADP + H+ + (R)-4'-Phosphopantothenoyl-L-cysteine  (cytosol)
   Genes: ful:C4N20_02980

11. CoA:apo-[acyl-carrier-protein] pantetheinephosphotransferase, EC 2.7.8.-, 2.7.8.7
   apo-ACP + CoA ⇌ Adenosine 3-5-bisphosphate + ACP  (cytosol)
   Genes: fva:FV113G1_29670

Genes: rub:GBA63_11955, bfg:BF638R_2594, ful:C4N20_03820, ctc:CTC_01217, fva:FV113G1_18080, ful:C4N20_08765, fva:FV113G1_17230, sdz:Asd1617_00381, ful:C4N20_02980, fva:FV113G1_29670, hyt:HXX25_04770

Subsystem: Pantothenate and CoA biosynthesis